One subsystem of 566551.12 (emmamglass/ProbioticsAndWomensHealth), a genome-scale metabolic model of Cedecea davisae DSM 4568: 10 reactions and 12 genes.
The model file names no subsystems; reactions are grouped by the subsystem or pathway that their identifiers have in BiGG, VMH, KEGG or MetaCyc, so a group may be only a fragment of its pathway.
The model names genes by KEGG entries, such as cem:LH23_13030. These are probably homologs, not this organism's own genes.

1. Benzoyl phosphate phosphohydrolase, EC 3.6.1.7
   Benzoyl phosphate + H2O => Benzoate + Phosphate + H+  (cytosol)
   Genes: cem:LH23_13030 or pecq:AD017_30410

2. Nitrile aminohydrolase, EC 3.5.5.1
   Cyanobenzene + 2 H2O <=> NH3 + Benzoate  (cytosol)
   Genes: swi:Swit_2469

3. Acylamide aminohydrolase, EC 3.5.1.4
   Benzamide + H2O => NH3 + Benzoate  (cytosol)
   Genes: lagg:B0E33_10030 or lxl:KDY119_03100

4. nitrosobenzene:NADP+ oxidoreductase, EC 1.7.1.-
   Nitrobenzol + NADPH + H+ <=> Nitrosobenzene + H2O + NADP  (cytosol)
   Genes: ag:AAK26512

5. hydroxylaminobenzene:NADP+ oxidoreductase, EC 1.7.1.-
   NADPH + H+ + Nitrosobenzene <=> N-Hydroxyarylamine + NADP  (cytosol)
   Genes: ag:AAK26512

6. (S)-2-Hydroxy-2-Phenylacetate:Acceptor 2-Oxidoreductase, EC 1.1.99.31
   (S)-Mandelate + FMN <=> Benzoylformate + FMNH2  (cytosol)
   Genes: bhm:D558_0941

7. 4-Hydroxybenzoate Carboxy-Lyase (Phenol-Forming), EC 4.1.1.61
   4-Hydroxybenzoate + H+ => Phenol + CO2  (cytosol)
   Genes: clap:NCTC11466_01274

8. rxn07541, EC 1.7.1.-
   o-Nitrobenzoate + 2 NADPH + 2 H+ <=> o-Hydroxylaminobenzoate + H2O + 2 NADP  (cytosol)
   Genes: ag:BAF56676

9. vanillin:NAD oxidoreductase, EC 1.2.1.67
   Vanillin + H2O + NAD <=> Vanillate + NADH + 2 H+  (cytosol)
   Genes: pstg:E8M01_18255 or phr:C6569_00880

10. vanillate:oxygen oxidoreductase (demethylating), EC 1.14.13.82
   NADH + O2 + H+ + Vanillate => Protocatechuate + H2O + NAD + Formaldehyde  (cytosol)
   Genes: bpsl:WS57_17315

Subsystem: Aminobenzoate degradation